One subsystem of Stanieria-Cyanosphaera (paromita98/RECONSTRUCTION-OF-GENOME-SCALE-METABOLIC-MODEL), a genome-scale metabolic model of Stanieria cyanosphaera: 10 reactions and 5 genes.

reaction | equation | compartment | EC | gene rule | PMID
acetyl-CoA:phosphate acetyltransferase | Phosphate + Acetyl-CoA <=> CoA + Acetylphosphate | cytosol | 2.3.1.8 | - | -
ATP:acetate phosphotransferase | ATP + Acetate <=> ADP + Acetylphosphate | cytosol | 2.7.2.1 | NC_019748_1_1037793_1036588 | -
5,10-methylenetetrahydrofolate:NADP+ oxidoreductase | NADP + 5-10-Methylenetetrahydrofolate <=> NADPH + 5-10-Methenyltetrahydrofolate | cytosol | 1.5.1.5 | NC_019748_1_1893774_1892914 | -
5,10-Methenyltetrahydrofolate 5-hydrolase(decyclizing) | H2O + 5-10-Methenyltetrahydrofolate <=> H+ + 10-Formyltetrahydrofolate | cytosol | 3.5.4.9 | NC_019748_1_1893762_1892908 | -
10-Formyltetrahydrofolate amidohydrolase | H2O + 10-Formyltetrahydrofolate => H+ + Formate + Tetrahydrofolate | cytosol | 3.5.1.10 | NC_019748_1_795248_796075 | -
5,10-Methylenetetrahydrofolate:glycine hydroxymethyltransferase | H2O + Glycine + 5-10-Methylenetetrahydrofolate <=> L-Serine + Tetrahydrofolate | cytosol | 2.1.2.1 | NC_019748_1_4062012_4060738 | -
L-serine ammonia-lyase | L-Serine => Pyruvate + NH3 | cytosol | 4.3.1.19, 4.2.1.16 | - | -
L-Serine hydro-lyase (deaminating) | L-Serine <=> H2O + Dehydroalanine | cytosol | 4.3.1.17, 4.2.1.13 | - | -
2-Aminoacrylate aminohydrolase | H2O + Dehydroalanine => Pyruvate + NH3 | cytosol | 4.3.1.17, 4.2.1.13 | - | -
5,10-methylenetetrahydromethanopterin:glycine hydroxymethyltransferase | L-Serine + H4MPT => H2O + Glycine + 5,10-Methylenetetrahydromethanopterin | cytosol | 2.1.2.1 | NC_019748_1_4062012_4060738 | - Closed in the default model.

Subsystem: purine nucleobases degradation II (anaerobic)